AC (cumbof/muODE): pentachlorophenol degradation
Organism: an organism or community that the file does not name
3 reactions and 1 gene.

1. 3-oxoadipate:NAD+ oxidoreductase (rxn02141_c0), EC 1.3.1.32
   H+ + NADH + Maleylacetate => NAD + 3-Oxoadipate  (cytosol)
   Genes: CP102254_1_1809
   KEGG R02988; MetaNetX MNXR107871

2. 3-oxoadipate:NADP+ oxidoreductase (rxn02142_c0), EC 1.3.1.32
   H+ + NADPH + Maleylacetate => NADP + 3-Oxoadipate  (cytosol)
   Genes: CP102254_1_1809
   KEGG R02989; MetaNetX MNXR107872

3. maleylacetate reductase (rxn16086_c0), EC 1.3.1.32
   H+ + NADH + 5-Methylmaleylacetate => NAD + 2-Methyl-3-oxoadipate  (cytosol)
   Genes: CP102254_1_1809